# Teichoic acid biosynthesis - Methanococcus maripaludis C6
KEGG pathway mmx00552
Organism: Methanococcus maripaludis C6 (Prokaryotes > Archaea > Methanobacteriota > Methanococcus)
The steps and any description are KEGG's general ones. This genome's genes are matched to them by orthology.
Class: Metabolism > Glycan biosynthesis and metabolism

[Reactions]
di-trans,poly-cis-Undecaprenyl diphosphate => di-trans,poly-cis-Undecaprenyl phosphate. di-trans,poly-cis-Undecaprenyl diphosphate + H2O <=> di-trans,poly-cis-Undecaprenyl phosphate + Orthophosphate (R05627, EC 3.6.1.27). Catalysed by undecaprenyl-diphosphatase: MmarC6_1525.
